ecYeast9-basic (HanhanXioyoge/ECOMAP): Transport (part 28 of 32)
Organism: Saccharomyces cerevisiae S288C
4399 reactions and 664 genes.
The model file names no subsystems; reactions are grouped by the subsystem or pathway that their identifiers have in BiGG, VMH, KEGG or MetaCyc, so a group may be only a fragment of its pathway.

3377. Alpha-1,2-mannosyltransferase ALG9 (EC 2.4.1.259) (EC 2.4.1.261) (Asparagine-linked glycosylation protein 9) (Dol-P-Man:Man(6)GlcNAc(2)-PP-Dol alpha-1,2-mannosyltransferase) (Dol-P-Man:Man(8)GlcNAc(2)-PP-Dol alpha-1,2-mannosyltransferase)
   dolichyl D-mannosyl phosphate [endoplasmic reticulum] + G10597 [endoplasmic reticulum] + 1.57459 prot_pool [cytoplasm] -> dolichyl phosphate [endoplasmic reticulum] + G00007 [endoplasmic reticulum]
   Genes: ALG9 [YNL219C]

3378. UDP-N-acetyl-D-glucosamine:dolichyl-phosphate N-acetyl-D-glucosamine phosphotransferase, EC 2.7.8.15
   dolichyl phosphate [endoplasmic reticulum] + UDP-N-acetyl-alpha-D-glucosamine [endoplasmic reticulum] + 7.94323 prot_pool [cytoplasm] -> N-Acetyl-D-glucosaminyldiphosphodolichol [endoplasmic reticulum] + UMP [endoplasmic reticulum]
   Genes: ALG7 [YBR243C]

3379. UDP-N-acetylglucosamine transferase subunit ALG14 (Asparagine-linked glycosylation protein 14), EC 2.4.1.141
   UDP-N-acetyl-alpha-D-glucosamine [endoplasmic reticulum] + N-Acetyl-D-glucosaminyldiphosphodolichol [endoplasmic reticulum] + 4.4009 prot_pool [cytoplasm] -> H+ [endoplasmic reticulum] + UDP [endoplasmic reticulum] + N,N'-Chitobiosyldiphosphodolichol [endoplasmic reticulum]
   Genes: ALG14 [YBR070C] and ALG13 [YGL047W]

3380. UDP-N-acetylglucosamine transferase subunit ALG14 (Asparagine-linked glycosylation protein 14) (reversible), EC 2.4.1.141
   H+ [endoplasmic reticulum] + UDP [endoplasmic reticulum] + N,N'-Chitobiosyldiphosphodolichol [endoplasmic reticulum] + 5.14199 prot_pool [cytoplasm] -> UDP-N-acetyl-alpha-D-glucosamine [endoplasmic reticulum] + N-Acetyl-D-glucosaminyldiphosphodolichol [endoplasmic reticulum]
   Genes: ALG14 [YBR070C] and ALG13 [YGL047W]

3381. Phosphatidylinositol N-acetylglucosaminyltransferase subunit GPI19 (GPI-GlcNAc transferase complex subunit GPI19) (GPI-GnT subunit GPI19) (EC 2.4.1.198)
   UDP-N-acetyl-alpha-D-glucosamine [endoplasmic reticulum] + 1-phosphatidyl-1D-myo-inositol [endoplasmic reticulum] + 1.87722 prot_pool [cytoplasm] -> H+ [endoplasmic reticulum] + UDP [endoplasmic reticulum] + G00143 [endoplasmic reticulum]
   Genes: GPI19 [YDR437W] and GPI1 [YGR216C] and GPI15 [YNL038W] and GPI2 [YPL076W] and SPT14 [YPL175W] and ERI1 [YPL096C-A]

3382. Phosphatidylinositol N-acetylglucosaminyltransferase subunit GPI19 (GPI-GlcNAc transferase complex subunit GPI19) (GPI-GnT subunit GPI19) (EC 2.4.1.198) (reversible)
   H+ [endoplasmic reticulum] + UDP [endoplasmic reticulum] + G00143 [endoplasmic reticulum] + 1.92689 prot_pool [cytoplasm] -> UDP-N-acetyl-alpha-D-glucosamine [endoplasmic reticulum] + 1-phosphatidyl-1D-myo-inositol [endoplasmic reticulum]
   Genes: GPI19 [YDR437W] and GPI1 [YGR216C] and GPI15 [YNL038W] and GPI2 [YPL076W] and SPT14 [YPL175W] and ERI1 [YPL096C-A]

3383. UDP-N-acetylglucosamine transporter YEA4
   UDP-N-acetyl-alpha-D-glucosamine [endoplasmic reticulum] + 0.886766 prot_pool [cytoplasm] -> UDP-N-acetyl-alpha-D-glucosamine [Golgi]
   Genes: YEA4 [YEL004W]

3384. UDP-N-acetylglucosamine transporter YEA4 (reversible)
   UDP-N-acetyl-alpha-D-glucosamine [Golgi] + 0.886766 prot_pool [cytoplasm] -> UDP-N-acetyl-alpha-D-glucosamine [endoplasmic reticulum]
   Genes: YEA4 [YEL004W]

3385. UDP-N-acetyl-alpha-D-glucosamine transport (reversible)
   UDP-N-acetyl-alpha-D-glucosamine [Golgi] -> UDP-N-acetyl-alpha-D-glucosamine [cytoplasm]

3386. UDP-N-acetyl-alpha-D-glucosamine transport
   UDP-N-acetyl-alpha-D-glucosamine [cytoplasm] -> UDP-N-acetyl-alpha-D-glucosamine [Golgi]

3387. UDP-N-acetyl-D-glucosamine:dolichyl-phosphate N-acetyl-D-glucosamine phosphotransferase (reversible), EC 2.7.8.15
   N-Acetyl-D-glucosaminyldiphosphodolichol [endoplasmic reticulum] + UMP [endoplasmic reticulum] + 8.92809 prot_pool [cytoplasm] -> dolichyl phosphate [endoplasmic reticulum] + UDP-N-acetyl-alpha-D-glucosamine [endoplasmic reticulum]
   Genes: ALG7 [YBR243C]

3388. Dolichyl-diphosphate phosphohydrolase (reversible), EC 3.6.1.43
   dolichyl phosphate [endoplasmic reticulum] + phosphate [endoplasmic reticulum] + 2.45864 prot_pool [cytoplasm] -> H+ [endoplasmic reticulum] + H2O [endoplasmic reticulum] + Dolichyl diphosphate [endoplasmic reticulum]
   Genes: CAX4 [YGR036C]

3389. Dolichyl-diphosphate phosphohydrolase, EC 3.6.1.43
   H+ [endoplasmic reticulum] + H2O [endoplasmic reticulum] + Dolichyl diphosphate [endoplasmic reticulum] + 2.36568 prot_pool [cytoplasm] -> dolichyl phosphate [endoplasmic reticulum] + phosphate [endoplasmic reticulum]
   Genes: CAX4 [YGR036C]

3390. dolichyl beta-D-glucosyl phosphate:D-Glc-alpha-(1->3)-D-Glc-alpha-(1->3)-D-Man-alpha-(1->2)-D-Man-alpha-(1->2)-D-Man-alpha-(1->3)-[D-Man-alpha-(1->2)-D-Man-alpha-(1->3)-[D-Man-alpha-(1->2)-D-Man-alpha-(1->6)]-D-Man-alpha-(1->6)]-D-Man-beta-(1->4)-D-GlcNAc-beta-(1->4)-D-GlcNAc-diphosphodolichol alpha-1,2-glucosyltransferase (reversible), EC 2.4.1.256
   dolichyl phosphate [endoplasmic reticulum] + G00008 [endoplasmic reticulum] + 5.9058 prot_pool [cytoplasm] -> H+ [endoplasmic reticulum] + Dolichyl beta-D-glucosyl phosphate [endoplasmic reticulum] + G10599 [endoplasmic reticulum]
   Genes: DIE2 [YGR227W]

3391. dolichyl beta-D-glucosyl phosphate:D-Glc-alpha-(1->3)-D-Glc-alpha-(1->3)-D-Man-alpha-(1->2)-D-Man-alpha-(1->2)-D-Man-alpha-(1->3)-[D-Man-alpha-(1->2)-D-Man-alpha-(1->3)-[D-Man-alpha-(1->2)-D-Man-alpha-(1->6)]-D-Man-alpha-(1->6)]-D-Man-beta-(1->4)-D-GlcNAc-beta-(1->4)-D-GlcNAc-diphosphodolichol alpha-1,2-glucosyltransferase, EC 2.4.1.256
   H+ [endoplasmic reticulum] + Dolichyl beta-D-glucosyl phosphate [endoplasmic reticulum] + G10599 [endoplasmic reticulum] + 2.81361 prot_pool [cytoplasm] -> dolichyl phosphate [endoplasmic reticulum] + G00008 [endoplasmic reticulum]
   Genes: DIE2 [YGR227W]

3392. Alpha-1,2-mannosyltransferase ALG9 (EC 2.4.1.259) (EC 2.4.1.261) (Asparagine-linked glycosylation protein 9) (Dol-P-Man:Man(6)GlcNAc(2)-PP-Dol alpha-1,2-mannosyltransferase) (Dol-P-Man:Man(8)GlcNAc(2)-PP-Dol alpha-1,2-mannosyltransferase) (reversible)
   dolichyl phosphate [endoplasmic reticulum] + G10596 [endoplasmic reticulum] + 5.45224 prot_pool [cytoplasm] -> dolichyl D-mannosyl phosphate [endoplasmic reticulum] + G10595 [endoplasmic reticulum]
   Genes: ALG9 [YNL219C]

3393. Dol-P-Man:Man(7)GlcNAc(2)-PP-Dol alpha-1,6-mannosyltransferase (EC 2.4.1.260) (Asparagine-linked glycosylation protein 12) (Dolichyl-P-Man:Man(7)GlcNAc(2)-PP-dolichyl-alpha-1,6-mannosyltransferase) (Extracellular mutant protein 39) (Mannosyltransferase ALG12)
   dolichyl D-mannosyl phosphate [endoplasmic reticulum] + G10596 [endoplasmic reticulum] + 2.09184 prot_pool [cytoplasm] -> dolichyl phosphate [endoplasmic reticulum] + G10597 [endoplasmic reticulum]
   Genes: ALG12 [YNR030W]

3394. Alpha-1,2-mannosyltransferase ALG9 (EC 2.4.1.259) (EC 2.4.1.261) (Asparagine-linked glycosylation protein 9) (Dol-P-Man:Man(6)GlcNAc(2)-PP-Dol alpha-1,2-mannosyltransferase) (Dol-P-Man:Man(8)GlcNAc(2)-PP-Dol alpha-1,2-mannosyltransferase) (reversible)
   dolichyl phosphate [endoplasmic reticulum] + G00007 [endoplasmic reticulum] + 6.82495 prot_pool [cytoplasm] -> dolichyl D-mannosyl phosphate [endoplasmic reticulum] + G10597 [endoplasmic reticulum]
   Genes: ALG9 [YNL219C]

3395. GPI mannosyltransferase 4 (EC 2.4.1.-) (GPI mannosyltransferase IV) (GPI-MT-IV)
   dolichyl D-mannosyl phosphate [endoplasmic reticulum] + G00149 [endoplasmic reticulum] + 3.12199 prot_pool [cytoplasm] -> dolichyl phosphate [endoplasmic reticulum] + H+ [endoplasmic reticulum] + G00140 [endoplasmic reticulum]
   Genes: SMP3 [YOR149C]

3396. Dol-P-Man:Man(7)GlcNAc(2)-PP-Dol alpha-1,6-mannosyltransferase (EC 2.4.1.260) (Asparagine-linked glycosylation protein 12) (Dolichyl-P-Man:Man(7)GlcNAc(2)-PP-dolichyl-alpha-1,6-mannosyltransferase) (Extracellular mutant protein 39) (Mannosyltransferase ALG12) (reversible)
   dolichyl phosphate [endoplasmic reticulum] + G10597 [endoplasmic reticulum] + 1.29441 prot_pool [cytoplasm] -> dolichyl D-mannosyl phosphate [endoplasmic reticulum] + G10596 [endoplasmic reticulum]
   Genes: ALG12 [YNR030W]

3397. dolichyl beta-D-glucosyl phosphate:D-Man-alpha-(1->2)-D-Man-alpha-(1->2)-D-Man-alpha-(1->3)-[D-Man-alpha-(1->2)-D-Man-alpha-(1->3)-[D-Man-alpha-(1->2)-D-Man-alpha-(1->6)]-D-Man-alpha-(1->6)]-D-Man-beta-(1->4)-D-GlcNAc-beta-(1->4)-D-GlcNAc-diphosphodolichol alpha-1,3-glucosyltransferase (reversible), EC 2.4.1.267
   dolichyl phosphate [endoplasmic reticulum] + G10598 [endoplasmic reticulum] + 4.76101 prot_pool [cytoplasm] -> H+ [endoplasmic reticulum] + Dolichyl beta-D-glucosyl phosphate [endoplasmic reticulum] + G00007 [endoplasmic reticulum]
   Genes: ALG6 [YOR002W]

3398. dolichyl beta-D-glucosyl phosphate:D-Man-alpha-(1->2)-D-Man-alpha-(1->2)-D-Man-alpha-(1->3)-[D-Man-alpha-(1->2)-D-Man-alpha-(1->3)-[D-Man-alpha-(1->2)-D-Man-alpha-(1->6)]-D-Man-alpha-(1->6)]-D-Man-beta-(1->4)-D-GlcNAc-beta-(1->4)-D-GlcNAc-diphosphodolichol alpha-1,3-glucosyltransferase, EC 2.4.1.267
   H+ [endoplasmic reticulum] + Dolichyl beta-D-glucosyl phosphate [endoplasmic reticulum] + G00007 [endoplasmic reticulum] + 5.71942 prot_pool [cytoplasm] -> dolichyl phosphate [endoplasmic reticulum] + G10598 [endoplasmic reticulum]
   Genes: ALG6 [YOR002W]

3399. dolichyl beta-D-glucosyl phosphate:D-Glc-alpha-(1->3)-D-Man-alpha-(1->2)-D-Man-alpha-(1->2)-D-Man-alpha-(1->3)-[D-Man-alpha-(1->2)-D-Man-alpha-(1->3)-[D-Man-alpha-(1->2)-D-Man-alpha-(1->6)]-D-Man-alpha-(1->6)]-D-Man-beta-(1->4)-D-GlcNAc-beta-(1->4)-D-GlcNAc-diphosphodolichol alpha-1,3-glucosyltransferase (reversible), EC 2.4.1.265
   dolichyl phosphate [endoplasmic reticulum] + G10599 [endoplasmic reticulum] + 2.79129 prot_pool [cytoplasm] -> H+ [endoplasmic reticulum] + Dolichyl beta-D-glucosyl phosphate [endoplasmic reticulum] + G10598 [endoplasmic reticulum]
   Genes: ALG8 [YOR067C]

3400. dolichyl beta-D-glucosyl phosphate:D-Glc-alpha-(1->3)-D-Man-alpha-(1->2)-D-Man-alpha-(1->2)-D-Man-alpha-(1->3)-[D-Man-alpha-(1->2)-D-Man-alpha-(1->3)-[D-Man-alpha-(1->2)-D-Man-alpha-(1->6)]-D-Man-alpha-(1->6)]-D-Man-beta-(1->4)-D-GlcNAc-beta-(1->4)-D-GlcNAc-diphosphodolichol alpha-1,3-glucosyltransferase, EC 2.4.1.265
   H+ [endoplasmic reticulum] + Dolichyl beta-D-glucosyl phosphate [endoplasmic reticulum] + G10598 [endoplasmic reticulum] + 5.72385 prot_pool [cytoplasm] -> dolichyl phosphate [endoplasmic reticulum] + G10599 [endoplasmic reticulum]
   Genes: ALG8 [YOR067C]

3401. GPI mannosyltransferase 4 (EC 2.4.1.-) (GPI mannosyltransferase IV) (GPI-MT-IV) (reversible)
   dolichyl phosphate [endoplasmic reticulum] + H+ [endoplasmic reticulum] + G00140 [endoplasmic reticulum] + 3.79546 prot_pool [cytoplasm] -> dolichyl D-mannosyl phosphate [endoplasmic reticulum] + G00149 [endoplasmic reticulum]
   Genes: SMP3 [YOR149C]

3402. UDPglucose:dolichyl-phosphate beta-D-glucosyltransferase, EC 2.4.1.117
   dolichyl phosphate [endoplasmic reticulum] + UDP-D-glucose [endoplasmic reticulum] + 99.4266 prot_pool [cytoplasm] -> 2 H+ [endoplasmic reticulum] + UDP [endoplasmic reticulum] + Dolichyl beta-D-glucosyl phosphate [endoplasmic reticulum]
   Genes: ALG5 [YPL227C]

3403. UDPglucose:dolichyl-phosphate beta-D-glucosyltransferase (reversible), EC 2.4.1.117
   2 H+ [endoplasmic reticulum] + UDP [endoplasmic reticulum] + Dolichyl beta-D-glucosyl phosphate [endoplasmic reticulum] + 22.6898 prot_pool [cytoplasm] -> dolichyl phosphate [endoplasmic reticulum] + UDP-D-glucose [endoplasmic reticulum]
   Genes: ALG5 [YPL227C]

3404. UDP-D-glucose transport (reversible)
   UDP-D-glucose [endoplasmic reticulum] -> UDP-D-glucose [cytoplasm]

3405. 1,3-beta-glucan synthase, EC 2.4.1.34
   UDP-D-glucose [cytoplasm] + 4.8049 prot_pool [cytoplasm] -> (1->3)-beta-D-glucan [cell envelope] + H+ [cytoplasm] + UDP [cytoplasm]
   Genes: (RHO1 [YPR165W] and FKS1 [YLR342W]) or (RHO1 [YPR165W] and GSC2 [YGR032W]) or (RHO1 [YPR165W] and FKS3 [YMR306W])

3406. (1->3)-beta-D-glucan transport
   (1->3)-beta-D-glucan [cell envelope] -> (1->3)-beta-D-glucan [cytoplasm]

3407. (1->3)-beta-D-glucan transport (reversible)
   (1->3)-beta-D-glucan [cytoplasm] -> (1->3)-beta-D-glucan [cell envelope]

3408. carbohydrate pseudoreaction
   0.73914 (1->3)-beta-D-glucan [cell envelope] + 0.24696 (1->6)-beta-D-glucan [cell envelope] + 0.02361 chitin [cytoplasm] + 0.35689 glycogen [cytoplasm] + 0.70204 mannan [cytoplasm] + 0.13655 trehalose [cytoplasm] -> carbohydrate [cytoplasm]

3409. 1,6-beta-glucan synthase
   UDP-D-glucose [cytoplasm] + 1.80946 prot_pool [cytoplasm] -> (1->6)-beta-D-glucan [cell envelope] + H+ [cytoplasm] + UDP [cytoplasm]
   Genes: SKN1 [YGR143W] or KRE6 [YPR159W]

3410. UDP-D-glucose transport
   UDP-D-glucose [cytoplasm] -> UDP-D-glucose [endoplasmic reticulum]

3411. UMP transport (reversible)
   UMP [endoplasmic reticulum] -> UMP [cytoplasm]

3412. UMP transport
   UMP [cytoplasm] -> UMP [nucleus]

3413. UMP kinase, EC 2.7.4.14
   ATP [nucleus] + UMP [nucleus] + 0.0293561 prot_pool [cytoplasm] -> ADP [nucleus] + UDP [nucleus]
   Genes: URA6 [YKL024C]

3414. UMP transport (reversible)
   UMP [nucleus] -> UMP [cytoplasm]

3415. UMP transport (reversible)
   UMP [cytoplasm] -> UMP [extracellular]

3416. UMP transport
   UMP [extracellular] -> UMP [cytoplasm]

3417. UMP transport
   UMP [cytoplasm] -> UMP [Golgi]

3418. UMP transport (reversible)
   UMP [Golgi] -> UMP [cytoplasm]

3419. UMP transport
   UMP [cytoplasm] -> UMP [endoplasmic reticulum]

3420. dolichol phosphate transport
   dolichyl phosphate [cytoplasm] -> dolichyl phosphate [endoplasmic reticulum]

3421. GPI-anchor assembly, step 9, EC 2.-.-.-
   6-O-{alpha-D-mannosyl-(1->2)-alpha-D-mannosyl-(1->6)-2-O-[(2-aminoethyl)phosphoryl]-alpha-D-mannosyl-(1->4)-alpha-D-glucosaminyl}-O-acyl-1-phosphatidyl-1D-myo-inositol [endoplasmic reticulum] + phosphatidylethanolamine backbone [endoplasmic reticulum] + 0.389159 prot_pool [cytoplasm] -> 6-[6-(2-aminoethylphosphoryl)-alpha-mannosyl-(1->6)-2-(2-aminoethylphosphoryl)-alpha-mannosyl-(1->6)-alpha-2-(2-aminoethylphosphoryl)mannosyl-(1->4)-alpha-glucosaminyl]-O-acyl-1-phosphatidyl-1D-myo-inositol [endoplasmic reticulum] + diglyceride backbone [endoplasmic reticulum]
   Genes: GPI11 [YDR302W] or GPI13 [YLL031C]

3422. GPI-anchor assembly, step 9 (reversible), EC 2.-.-.-
   6-[6-(2-aminoethylphosphoryl)-alpha-mannosyl-(1->6)-2-(2-aminoethylphosphoryl)-alpha-mannosyl-(1->6)-alpha-2-(2-aminoethylphosphoryl)mannosyl-(1->4)-alpha-glucosaminyl]-O-acyl-1-phosphatidyl-1D-myo-inositol [endoplasmic reticulum] + diglyceride backbone [endoplasmic reticulum] + 0.0655072 prot_pool [cytoplasm] -> 6-O-{alpha-D-mannosyl-(1->2)-alpha-D-mannosyl-(1->6)-2-O-[(2-aminoethyl)phosphoryl]-alpha-D-mannosyl-(1->4)-alpha-D-glucosaminyl}-O-acyl-1-phosphatidyl-1D-myo-inositol [endoplasmic reticulum] + phosphatidylethanolamine backbone [endoplasmic reticulum]
   Genes: GPI11 [YDR302W] or GPI13 [YLL031C]

3423. mannan transport (reversible)
   mannan [endoplasmic reticulum] -> mannan [cytoplasm]

3424. mannan transport
   mannan [cytoplasm] -> mannan [endoplasmic reticulum]

3425. acetate transport (reversible)
   acetate [endoplasmic reticulum] -> acetate [cytoplasm]

3426. dephospho-CoA kinase, EC 2.7.1.24
   3'-dephospho-CoA [mitochondrion] + ATP [mitochondrion] + 157.889 prot_pool [cytoplasm] -> ADP [mitochondrion] + CoA [mitochondrion] + H+ [mitochondrion]
   Genes: CAB5 [YDR196C]

3427. endopolygalacturonase, EC 3.2.1.15
   H2O [extracellular] + pectin [extracellular] + 1.70354 prot_pool [cytoplasm] -> D-galacturonate [extracellular]
   Genes: PGU1 [YJR153W]

3428. exo-1,3-beta-glucan glucohydrase, EC 3.2.1.58, 3.2.1.6
   (1->3)-beta-D-glucan [extracellular] + H2O [extracellular] + 0.506818 prot_pool [cytoplasm] -> D-glucose [extracellular]
   Genes: EXG2 [YDR261C] or BGL2 [YGR282C] or EXG1 [YLR300W] or DSE4 [YNR067C] or SPR1 [YOR190W]

3429. glucose transport
   D-glucose [extracellular] + 1.35142 prot_pool [cytoplasm] -> D-glucose [cytoplasm]
   Genes: HXT15 [YDL245C] or MPH2 [YDL247W] or HXT7 [YDR342C] or HXT6 [YDR343C] or HXT3 [YDR345C] or STL1 [YDR536W] or HXT13 [YEL069C] or HXT10 [YFL011W] or HXT4 [YHR092C] or HXT1 [YHR094C] or HXT5 [YHR096C] or HXT8 [YJL214W] or HXT9 [YJL219W] or HXT16 [YJR158W] or MPH3 [YJR160C] or GAL2 [YLR081W] or HXT2 [YMR011W] or HXT17 [YNR072W] or HXT11 [YOL156W] or CIN10 [YDR387C]

3430. glucose transport, vacuolar
   D-glucose [cytoplasm] + 1.20881 prot_pool [cytoplasm] -> D-glucose [vacuole]
   Genes: VVS1 [YBR241C]

3431. glucose transport, vacuolar (reversible)
   D-glucose [vacuole] + 1.20881 prot_pool [cytoplasm] -> D-glucose [cytoplasm]
   Genes: VVS1 [YBR241C]

3432. alpha-glucosidase (reversible), EC 3.2.1.20
   D-fructose [extracellular] + D-glucose [extracellular] + 0.136472 prot_pool [cytoplasm] -> H2O [extracellular] + turanose [extracellular]
   Genes: MAL32 [YBR299W] or MAL12 [YGR292W]

3433. alpha-glucosidase, EC 3.2.1.20
   H2O [extracellular] + turanose [extracellular] + 0.136472 prot_pool [cytoplasm] -> D-fructose [extracellular] + D-glucose [extracellular]
   Genes: MAL32 [YBR299W] or MAL12 [YGR292W]

3434. D-fructose transport
   D-fructose [extracellular] + 1.35142 prot_pool [cytoplasm] -> D-fructose [cytoplasm]
   Genes: HXT15 [YDL245C] or HXT7 [YDR342C] or HXT6 [YDR343C] or HXT3 [YDR345C] or HXT13 [YEL069C] or HXT10 [YFL011W] or HXT4 [YHR092C] or HXT1 [YHR094C] or HXT5 [YHR096C] or HXT8 [YJL214W] or HXT9 [YJL219W] or HXT16 [YJR158W] or HXT2 [YMR011W] or HXT17 [YNR072W] or HXT11 [YOL156W]

3435. Probable metabolite transport protein YBR241C
   D-fructose [cytoplasm] + 1.20881 prot_pool [cytoplasm] -> D-fructose [vacuole]
   Genes: VVS1 [YBR241C]

3436. Probable metabolite transport protein YBR241C (reversible)
   D-fructose [vacuole] + 1.20881 prot_pool [cytoplasm] -> D-fructose [cytoplasm]
   Genes: VVS1 [YBR241C]

3437. hydroxyacylglutathione hydrolase, EC 3.1.2.6
   (R)-S-lactoylglutathione [mitochondrion] + H2O [mitochondrion] + 0.0135824 prot_pool [cytoplasm] -> (R)-lactate [mitochondrion] + glutathione [mitochondrion] + H+ [mitochondrion]
   Genes: GLO4 [YOR040W]

3438. glutathione peroxidase, mitochondria
   2 glutathione [mitochondrion] + hydrogen peroxide [mitochondrion] + 0.558332 prot_pool [cytoplasm] -> glutathione disulfide [mitochondrion] + 2 H2O [mitochondrion]
   Genes: GRX5 [YPL059W]

3439. glutathione oxidoreductase, EC 1.8.1.7
   glutathione disulfide [mitochondrion] + H+ [mitochondrion] + NADPH [mitochondrion] + 0.0217198 prot_pool [cytoplasm] -> 2 glutathione [mitochondrion] + NADP(+) [mitochondrion]
   Genes: GRX5 [YPL059W] and GLR1 [YPL091W]

3440. Glutathione S-transferase 1 (EC 2.5.1.18) (GST-I)
   glutathione [mitochondrion] + RX [mitochondrion] + 0.663342 prot_pool [cytoplasm] -> HX [mitochondrion] + R-S-glutathione [mitochondrion]
   Genes: GTT2 [YLL060C]

3441. Glutathione S-transferase 1 (EC 2.5.1.18) (GST-I) (reversible)
   HX [mitochondrion] + R-S-glutathione [mitochondrion] + 0.191636 prot_pool [cytoplasm] -> glutathione [mitochondrion] + RX [mitochondrion]
   Genes: GTT2 [YLL060C]

3442. inorganic diphosphatase, EC 3.6.1.1
   diphosphate [mitochondrion] + H2O [mitochondrion] + 0.0380053 prot_pool [cytoplasm] -> H+ [mitochondrion] + 2 phosphate [mitochondrion]
   Genes: PPA2 [YMR267W]

3443. IPS phospholipase C, EC 3.1.4.-
   H2O [mitochondrion] + inositol-P-ceramide A (C24) [mitochondrion] + 5.23628 prot_pool [cytoplasm] -> 1D-myo-inositol 3-phosphate [mitochondrion] + ceramide-1 (C24) [mitochondrion] + 2 H+ [mitochondrion]
   Genes: ISC1 [YER019W]

3444. IPS phospholipase C, EC 3.1.4.-
   H2O [mitochondrion] + inositol-P-ceramide A (C26) [mitochondrion] + 5.39234 prot_pool [cytoplasm] -> 1D-myo-inositol 3-phosphate [mitochondrion] + ceramide-1 (C26) [mitochondrion] + 2 H+ [mitochondrion]
   Genes: ISC1 [YER019W]

3445. IPS phospholipase C, EC 3.1.4.-
   H2O [mitochondrion] + inositol-P-ceramide B' (C24) [mitochondrion] + 5.24439 prot_pool [cytoplasm] -> 1D-myo-inositol 3-phosphate [mitochondrion] + ceramide-2' (C24) [mitochondrion] + 2 H+ [mitochondrion]
   Genes: ISC1 [YER019W]

3446. IPS phospholipase C, EC 3.1.4.-
   H2O [mitochondrion] + inositol-P-ceramide B' (C26) [mitochondrion] + 5.61966 prot_pool [cytoplasm] -> 1D-myo-inositol 3-phosphate [mitochondrion] + ceramide-2' (C26) [mitochondrion] + 2 H+ [mitochondrion]
   Genes: ISC1 [YER019W]

3447. IPS phospholipase C, EC 3.1.4.-
   H2O [mitochondrion] + inositol-P-ceramide B (C24) [mitochondrion] + 5.00729 prot_pool [cytoplasm] -> 1D-myo-inositol 3-phosphate [mitochondrion] + ceramide-2 (C24) [mitochondrion] + 2 H+ [mitochondrion]
   Genes: ISC1 [YER019W]

3448. IPS phospholipase C, EC 3.1.4.-
   H2O [mitochondrion] + inositol-P-ceramide B (C26) [mitochondrion] + 5.17038 prot_pool [cytoplasm] -> 1D-myo-inositol 3-phosphate [mitochondrion] + ceramide-2 (C26) [mitochondrion] + 2 H+ [mitochondrion]
   Genes: ISC1 [YER019W]

3449. IPS phospholipase C, EC 3.1.4.-
   H2O [mitochondrion] + inositol-P-ceramide C (C24) [mitochondrion] + 5.10421 prot_pool [cytoplasm] -> 1D-myo-inositol 3-phosphate [mitochondrion] + ceramide-3 (C24) [mitochondrion] + 2 H+ [mitochondrion]
   Genes: ISC1 [YER019W]

3450. IPS phospholipase C, EC 3.1.4.-
   H2O [mitochondrion] + inositol-P-ceramide C (C26) [mitochondrion] + 5.32456 prot_pool [cytoplasm] -> 1D-myo-inositol 3-phosphate [mitochondrion] + ceramide-3 (C26) [mitochondrion] + 2 H+ [mitochondrion]
   Genes: ISC1 [YER019W]

3451. IPS phospholipase C, EC 3.1.4.-
   H2O [mitochondrion] + inositol-P-ceramide D (C24) [mitochondrion] + 5.09222 prot_pool [cytoplasm] -> 1D-myo-inositol 3-phosphate [mitochondrion] + ceramide-4 (C24) [mitochondrion] + 2 H+ [mitochondrion]
   Genes: ISC1 [YER019W]

3452. IPS phospholipase C, EC 3.1.4.-
   H2O [mitochondrion] + inositol-P-ceramide D (C26) [mitochondrion] + 5.27371 prot_pool [cytoplasm] -> 1D-myo-inositol 3-phosphate [mitochondrion] + ceramide-4 (C26) [mitochondrion] + 2 H+ [mitochondrion]
   Genes: ISC1 [YER019W]

3453. IPS phospholipase C, EC 3.1.4.-
   H2O [mitochondrion] + mannosylinositol phosphorylceramide A (C24) [mitochondrion] + 4.78671 prot_pool [cytoplasm] -> ceramide-1 (C24) [mitochondrion] + mannose-1D-myo-inositol 1-phosphate [mitochondrion]
   Genes: ISC1 [YER019W]

3454. IPS phospholipase C, EC 3.1.4.-
   H2O [mitochondrion] + mannosylinositol phosphorylceramide A (C26) [mitochondrion] + 4.24005 prot_pool [cytoplasm] -> ceramide-1 (C26) [mitochondrion] + mannose-1D-myo-inositol 1-phosphate [mitochondrion]
   Genes: ISC1 [YER019W]

3455. IPS phospholipase C, EC 3.1.4.-
   H2O [mitochondrion] + mannosylinositol phosphorylceramide B' (C24) [mitochondrion] + 5.0382 prot_pool [cytoplasm] -> ceramide-2' (C24) [mitochondrion] + mannose-1D-myo-inositol 1-phosphate [mitochondrion]
   Genes: ISC1 [YER019W]

3456. IPS phospholipase C, EC 3.1.4.-
   H2O [mitochondrion] + mannosylinositol phosphorylceramide B' (C26) [mitochondrion] + 5.18098 prot_pool [cytoplasm] -> ceramide-2' (C26) [mitochondrion] + mannose-1D-myo-inositol 1-phosphate [mitochondrion]
   Genes: ISC1 [YER019W]

3457. IPS phospholipase C, EC 3.1.4.-
   H2O [mitochondrion] + mannosylinositol phosphorylceramide B (C24) [mitochondrion] + 4.34999 prot_pool [cytoplasm] -> ceramide-2 (C24) [mitochondrion] + mannose-1D-myo-inositol 1-phosphate [mitochondrion]
   Genes: ISC1 [YER019W]

3458. IPS phospholipase C, EC 3.1.4.-
   H2O [mitochondrion] + mannosylinositol phosphorylceramide B (C26) [mitochondrion] + 3.87675 prot_pool [cytoplasm] -> ceramide-2 (C26) [mitochondrion] + mannose-1D-myo-inositol 1-phosphate [mitochondrion]
   Genes: ISC1 [YER019W]

3459. IPS phospholipase C, EC 3.1.4.-
   H2O [mitochondrion] + mannosylinositol phosphorylceramide C (C24) [mitochondrion] + 4.87406 prot_pool [cytoplasm] -> ceramide-3 (C24) [mitochondrion] + mannose-1D-myo-inositol 1-phosphate [mitochondrion]
   Genes: ISC1 [YER019W]

3460. IPS phospholipase C, EC 3.1.4.-
   H2O [mitochondrion] + mannosylinositol phosphorylceramide C (C26) [mitochondrion] + 5.03071 prot_pool [cytoplasm] -> ceramide-3 (C26) [mitochondrion] + mannose-1D-myo-inositol 1-phosphate [mitochondrion]
   Genes: ISC1 [YER019W]

3461. IPS phospholipase C, EC 3.1.4.-
   H2O [mitochondrion] + mannosylinositol phosphorylceramide D (C24) [mitochondrion] + 3.8641 prot_pool [cytoplasm] -> ceramide-4 (C24) [mitochondrion] + mannose-1D-myo-inositol 1-phosphate [mitochondrion]
   Genes: ISC1 [YER019W]

3462. IPS phospholipase C, EC 3.1.4.-
   H2O [mitochondrion] + mannosylinositol phosphorylceramide D (C26) [mitochondrion] + 4.38655 prot_pool [cytoplasm] -> ceramide-4 (C26) [mitochondrion] + mannose-1D-myo-inositol 1-phosphate [mitochondrion]
   Genes: ISC1 [YER019W]

3463. IPS phospholipase C, EC 3.1.4.-
   H2O [mitochondrion] + inositol phosphomannosylinositol phosphoceramide A (C24) [mitochondrion] + 4.05884 prot_pool [cytoplasm] -> ceramide-1 (C24) [mitochondrion] + mannose-(1D-myo-inositol 1-phosphate)2 [mitochondrion]
   Genes: ISC1 [YER019W]

3464. IPS phospholipase C, EC 3.1.4.-
   H2O [mitochondrion] + inositol phosphomannosylinositol phosphoceramide A (C26) [mitochondrion] + 3.72488 prot_pool [cytoplasm] -> ceramide-1 (C26) [mitochondrion] + mannose-(1D-myo-inositol 1-phosphate)2 [mitochondrion]
   Genes: ISC1 [YER019W]

3465. IPS phospholipase C, EC 3.1.4.-
   H2O [mitochondrion] + inositol phosphomannosylinositol phosphoceramide B' (C24) [mitochondrion] + 3.99512 prot_pool [cytoplasm] -> ceramide-2' (C24) [mitochondrion] + mannose-(1D-myo-inositol 1-phosphate)2 [mitochondrion]
   Genes: ISC1 [YER019W]

3466. IPS phospholipase C, EC 3.1.4.-
   H2O [mitochondrion] + inositol phosphomannosylinositol phosphoceramide B' (C26) [mitochondrion] + 3.6781 prot_pool [cytoplasm] -> ceramide-2' (C26) [mitochondrion] + mannose-(1D-myo-inositol 1-phosphate)2 [mitochondrion]
   Genes: ISC1 [YER019W]

3467. IPS phospholipase C, EC 3.1.4.-
   H2O [mitochondrion] + inositol phosphomannosylinositol phosphoceramide B (C24) [mitochondrion] + 3.78378 prot_pool [cytoplasm] -> ceramide-2 (C24) [mitochondrion] + mannose-(1D-myo-inositol 1-phosphate)2 [mitochondrion]
   Genes: ISC1 [YER019W]

3468. IPS phospholipase C, EC 3.1.4.-
   H2O [mitochondrion] + inositol phosphomannosylinositol phosphoceramide B (C26) [mitochondrion] + 3.48421 prot_pool [cytoplasm] -> ceramide-2 (C26) [mitochondrion] + mannose-(1D-myo-inositol 1-phosphate)2 [mitochondrion]
   Genes: ISC1 [YER019W]

3469. IPS phospholipase C, EC 3.1.4.-
   H2O [mitochondrion] + inositol phosphomannosylinositol phosphoceramide C (C24) [mitochondrion] + 3.70413 prot_pool [cytoplasm] -> ceramide-3 (C24) [mitochondrion] + mannose-(1D-myo-inositol 1-phosphate)2 [mitochondrion]
   Genes: ISC1 [YER019W]

3470. IPS phospholipase C, EC 3.1.4.-
   H2O [mitochondrion] + inositol phosphomannosylinositol phosphoceramide C (C26) [mitochondrion] + 4.02248 prot_pool [cytoplasm] -> ceramide-3 (C26) [mitochondrion] + mannose-(1D-myo-inositol 1-phosphate)2 [mitochondrion]
   Genes: ISC1 [YER019W]

3471. IPS phospholipase C, EC 3.1.4.-
   H2O [mitochondrion] + inositol phosphomannosylinositol phosphoceramide D (C24) [mitochondrion] + 3.40448 prot_pool [cytoplasm] -> ceramide-4 (C24) [mitochondrion] + mannose-(1D-myo-inositol 1-phosphate)2 [mitochondrion]
   Genes: ISC1 [YER019W]

3472. IPS phospholipase C, EC 3.1.4.-
   H2O [mitochondrion] + inositol phosphomannosylinositol phosphoceramide D (C26) [mitochondrion] + 3.15973 prot_pool [cytoplasm] -> ceramide-4 (C26) [mitochondrion] + mannose-(1D-myo-inositol 1-phosphate)2 [mitochondrion]
   Genes: ISC1 [YER019W]

3473. NAD diphosphatase, EC 3.6.1.22
   H2O [peroxisome] + NAD [peroxisome] + 4835.11 prot_pool [cytoplasm] -> AMP [peroxisome] + 2 H+ [peroxisome] + NMN [peroxisome]
   Genes: NPY1 [YGL067W]

3474. NMN transport (reversible)
   NMN [peroxisome] -> NMN [cytoplasm]

3475. NMN transport
   NMN [cytoplasm] -> NMN [nucleus]

3476. nicotinamide-nucleotide adenylyltransferase, EC 2.7.7.1, 2.7.7.18
   ATP [nucleus] + H+ [nucleus] + NMN [nucleus] + 0.231442 prot_pool [cytoplasm] -> diphosphate [nucleus] + NAD [nucleus]
   Genes: NMA2 [YGR010W] or NMA1 [YLR328W]

3477. NMN transport (reversible)
   NMN [nucleus] -> NMN [cytoplasm]

3478. NMN transport
   NMN [cytoplasm] -> NMN [peroxisome]

3479. NAD kinase, EC 2.7.1.23, 2.7.1.86
   ATP [mitochondrion] + NAD [mitochondrion] + 0.0321965 prot_pool [cytoplasm] -> ADP [mitochondrion] + H+ [mitochondrion] + NADP(+) [mitochondrion]
   Genes: YEF1 [YEL041W] or UTR1 [YJR049C] or POS5 [YPL188W]

3480. NAD nucleosidase nuclear, EC 3.5.1.-
   H2O [nucleus] + NAD [nucleus] + 4.08274 prot_pool [cytoplasm] -> ADP-ribose [nucleus] + H+ [nucleus] + nicotinamide [nucleus]
   Genes: SIR2 [YDL042C] or HST4 [YDR191W] or HST1 [YOL068C] or HST3 [YOR025W] or HST2 [YPL015C]

3481. ADP-ribose transport (reversible)
   ADP-ribose [nucleus] -> ADP-ribose [cytoplasm]

3482. ADP-ribose transport
   ADP-ribose [cytoplasm] -> ADP-ribose [nucleus]

3483. nicotinamide diffusion
   nicotinamide [cytoplasm] <-> nicotinamide [nucleus]

3484. NADH dehydrogenase, cytosolic/mitochondrial, EC 1.6.5.9
   H+ [cytoplasm] + NADH [cytoplasm] + ubiquinone-6 [mitochondrion] + 0.034255 prot_pool [cytoplasm] -> NAD [cytoplasm] + ubiquinol-6 [mitochondrion]
   Genes: NDE2 [YDL085W] or NDE1 [YMR145C]

3485. NADH kinase mitochondrial, EC 2.7.1.23, 2.7.1.86
   ATP [mitochondrion] + NADH [mitochondrion] + 0.797912 prot_pool [cytoplasm] -> ADP [mitochondrion] + H+ [mitochondrion] + NADPH [mitochondrion]
   Genes: YEF1 [YEL041W] or UTR1 [YJR049C] or POS5 [YPL188W]

3486. NADH:ubiquinone oxidoreductase, EC 1.6.5.9
   H+ [mitochondrion] + NADH [mitochondrion] + ubiquinone-6 [mitochondrion] + 0.0318056 prot_pool [cytoplasm] -> NAD [mitochondrion] + ubiquinol-6 [mitochondrion]
   Genes: NDI1 [YML120C]

3487. nucleoside diphosphatase, EC 3.6.1.42
   H2O [Golgi] + UDP [Golgi] + 0.00412112 prot_pool [cytoplasm] -> H+ [Golgi] + phosphate [Golgi] + UMP [Golgi]
   Genes: GDA1 [YEL042W]

3488. nucleoside-diphosphatase (GDP), Golgi, EC 3.6.1.42
   GDP [Golgi] + H2O [Golgi] + 0.00412112 prot_pool [cytoplasm] -> GMP [Golgi] + H+ [Golgi] + phosphate [Golgi]
   Genes: GDA1 [YEL042W]

3489. GDP-mannose antiport
   GDP-alpha-D-mannose [cytoplasm] + GMP [Golgi] + 0.836021 prot_pool [cytoplasm] -> GDP-alpha-D-mannose [Golgi] + GMP [cytoplasm]
   Genes: VRG4 [YGL225W]

3490. alpha 1,2-mannosyltransferase, EC 2.4.1.-
   beta-D-mannosyldiacetylchitobiosyldiphosphodolichol [Golgi] + GDP-alpha-D-mannose [Golgi] + H+ [Golgi] + 2.0197 prot_pool [cytoplasm] -> alpha-D-mannosyl-beta-D-mannosyldiacetylchitobiosyldiphosphodolichol [Golgi] + GDP [Golgi]
   Genes: KTR4 [YBR199W] or KTR3 [YBR205W] or KRE2 [YDR483W] or YUR1 [YJL139C] or KTR2 [YKR061W] or KTR5 [YNL029C] or KTR1 [YOR099W] or KTR6 [YPL053C]

3491. GDP-alpha-D-mannose transport (reversible)
   GDP-alpha-D-mannose [Golgi] + 0.836021 prot_pool [cytoplasm] -> GDP-alpha-D-mannose [cytoplasm]
   Genes: VRG4 [YGL225W]

3492. GDP-alpha-D-mannose transport
   GDP-alpha-D-mannose [cytoplasm] + 0.836021 prot_pool [cytoplasm] -> GDP-alpha-D-mannose [Golgi]
   Genes: VRG4 [YGL225W]

3493. GMP transport via proton symport (reversible)
   GMP [cytoplasm] + H+ [cytoplasm] -> H+ [extracellular] + GMP [extracellular]

3494. GMP transport via proton symport
   H+ [extracellular] + GMP [extracellular] -> GMP [cytoplasm] + H+ [cytoplasm]

3495. ribonucleotide reductase, EC 1.17.4.1
   ADP [nucleus] + H+ [nucleus] + TRX1 [nucleus] + 0.862511 prot_pool [cytoplasm] -> dADP [nucleus] + H2O [nucleus] + TRX1 disulphide [nucleus]
   Genes: RNR1 [YER070W] or RNR4 [YGR180C] or RNR3 [YIL066C] or RNR2 [YJL026W]

3496. dADP transport (reversible)
   dADP [nucleus] -> dADP [cytoplasm]

3497. dADP transport
   dADP [cytoplasm] -> dADP [nucleus]

3498. ribonucleotide reductase, EC 1.17.4.1
   GDP [nucleus] + H+ [nucleus] + TRX1 [nucleus] + 0.862511 prot_pool [cytoplasm] -> dGDP [nucleus] + H2O [nucleus] + TRX1 disulphide [nucleus]
   Genes: RNR1 [YER070W] or RNR4 [YGR180C] or RNR3 [YIL066C] or RNR2 [YJL026W]

3499. dGDP transport (reversible)
   dGDP [nucleus] -> dGDP [cytoplasm]

3500. dGDP transport
   dGDP [cytoplasm] -> dGDP [nucleus]

3501. sucrose hydrolyzing enzyme, EC 3.2.1.26
   H2O [extracellular] + sucrose [extracellular] + 0.00491084 prot_pool [cytoplasm] -> D-fructose [extracellular] + D-glucose [extracellular]
   Genes: SUC2 [YIL162W]

3502. taurcholate via ABC system
   ATP [cytoplasm] + H2O [cytoplasm] + taurocholic acid [cytoplasm] + 4.27195 prot_pool [cytoplasm] -> ADP [cytoplasm] + H+ [cytoplasm] + phosphate [cytoplasm] + taurocholic acid [vacuole]
   Genes: YBT1 [YLL048C]

3503. thiamin diphosphatase, EC 3.1.3.2
   2 H2O [extracellular] + TDP [extracellular] + 0.212468 prot_pool [cytoplasm] -> H+ [extracellular] + 2 phosphate [extracellular] + thiamine [extracellular]
   Genes: PHO3 [YBR092C]

3504. thiamine transport
   H+ [extracellular] + thiamine [extracellular] + 1.51093 prot_pool [cytoplasm] -> H+ [cytoplasm] + thiamine [cytoplasm]
   Genes: THI7 [YLR237W] or NRT1 [YOR071C] or THI72 [YOR192C]

3505. thiamin phosphatase, EC 3.1.3.2
   H2O [extracellular] + TMP [extracellular] + 0.01578 prot_pool [cytoplasm] -> phosphate [extracellular] + thiamine [extracellular]
   Genes: PHO3 [YBR092C]

3506. thioredoxin, EC 1.11.1.15
   H+ [nucleus] + hydrogen peroxide [nucleus] + TRX1 [nucleus] + 0.0102531 prot_pool [cytoplasm] -> 2 H2O [nucleus] + TRX1 disulphide [nucleus]
   Genes: (TRX2 [YGR209C] and DOT5 [YIL010W]) or (DOT5 [YIL010W] and TRX1 [YLR043C])

3507. V-ATPase, Golgi, EC 3.1.-.-, 3.6.3.14
   ATP [cytoplasm] + H+ [cytoplasm] + H2O [cytoplasm] + 0.421884 prot_pool [cytoplasm] -> ADP [cytoplasm] + 2 H+ [Golgi] + phosphate [cytoplasm]
   Genes: (YPR170W-B and VMA2 [YBR127C] and VMA1 [YDL185W] and VMA4 [YOR332W] and VMA16 [YHR026W] and VMA3 [YEL027W] and VMA5 [YKL080W] and VMA6 [YLR447C] and VMA8 [YEL051W] and VMA11 [YPL234C] and STV1 [YMR054W] and VMA7 [YGR020C] and VMA13 [YPR036W] and VMA10 [YHR039C-A] and VOA1 [YGR106C] and VMA9 [YCL005W-A]) or (VMA2 [YBR127C] and VMA1 [YDL185W] and VMA4 [YOR332W] and VMA16 [YHR026W] and VMA3 [YEL027W] and VMA5 [YKL080W] and VMA6 [YLR447C] and VMA8 [YEL051W] and VMA11 [YPL234C] and STV1 [YMR054W] and VMA7 [YGR020C] and VMA13 [YPR036W] and VMA10 [YHR039C-A] and VOA1 [YGR106C] and VMA9 [YCL005W-A])

3508. V-ATPase, vacuole, EC 3.1.-.-, 3.6.3.14
   ATP [cytoplasm] + H+ [cytoplasm] + H2O [cytoplasm] + 0.417516 prot_pool [cytoplasm] -> ADP [cytoplasm] + 2 H+ [vacuole] + phosphate [cytoplasm]
   Genes: (VMA2 [YBR127C] and VMA1 [YDL185W] and VMA3 [YEL027W] and VMA8 [YEL051W] and VMA7 [YGR020C] and VMA16 [YHR026W] and VMA10 [YHR039C-A] and VMA5 [YKL080W] and VMA6 [YLR447C] and VPH1 [YOR270C] and VMA4 [YOR332W] and VMA11 [YPL234C] and VMA13 [YPR036W] and YPR170W-B and VOA1 [YGR106C] and VMA9 [YCL005W-A]) or (VMA2 [YBR127C] and VMA1 [YDL185W] and VMA3 [YEL027W] and VMA8 [YEL051W] and VMA7 [YGR020C] and VMA16 [YHR026W] and VMA10 [YHR039C-A] and VMA5 [YKL080W] and VMA6 [YLR447C] and VPH1 [YOR270C] and VMA4 [YOR332W] and VMA11 [YPL234C] and VMA13 [YPR036W] and VOA1 [YGR106C] and VMA9 [YCL005W-A])

3509. 2-methylbutyl transport
   2-methylbutyl acetate [cytoplasm] -> 2-methylbutyl acetate [extracellular]

3510. 4-aminobutyrate transport
   gamma-aminobutyrate [extracellular] + H+ [extracellular] + 1.39731 prot_pool [cytoplasm] -> gamma-aminobutyrate [cytoplasm] + H+ [cytoplasm]
   Genes: UGA4 [YDL210W] or PUT4 [YOR348C]

3511. 4-aminobutyrate transport
   gamma-aminobutyrate [cytoplasm] -> gamma-aminobutyrate [mitochondrion]

3512. 4-aminobutyrate transport (reversible)
   gamma-aminobutyrate [mitochondrion] -> gamma-aminobutyrate [cytoplasm]

3513. 5-aminolevulinate transport
   5-aminolevulinate [extracellular] + H+ [extracellular] + 1.39731 prot_pool [cytoplasm] -> 5-aminolevulinate [cytoplasm] + H+ [cytoplasm]
   Genes: UGA4 [YDL210W]

3514. adenine transport
   adenine [extracellular] + H+ [extracellular] + 1.29465 prot_pool [cytoplasm] -> adenine [cytoplasm] + H+ [cytoplasm]
   Genes: FCY2 [YER056C] or FCY21 [YER060W] or FCY22 [YER060W-A]

3515. adenine transport
   adenine [cytoplasm] -> adenine [mitochondrion]

3516. adenine transport (reversible)
   adenine [mitochondrion] -> adenine [cytoplasm]

3517. adenosine transport
   adenosine [extracellular] + H+ [extracellular] + 1.31701 prot_pool [cytoplasm] -> adenosine [cytoplasm] + H+ [cytoplasm]
   Genes: FUN26 [YAL022C]

3518. ADP/ATP transporter
   ADP [cytoplasm] + ATP [mitochondrion] + 0.752326 prot_pool [cytoplasm] -> ADP [mitochondrion] + ATP [cytoplasm]
   Genes: PET9 [YBL030C] or AAC3 [YBR085W] or AAC1 [YMR056C]

3519. ADP/ATP transporter (reversible)
   ADP [mitochondrion] + ATP [cytoplasm] + 0.752326 prot_pool [cytoplasm] -> ADP [cytoplasm] + ATP [mitochondrion]
   Genes: PET9 [YBL030C] or AAC3 [YBR085W] or AAC1 [YMR056C]

3520. ADP/ATP transporter
   ADP [peroxisome] + ATP [cytoplasm] + H+ [peroxisome] + 0.821296 prot_pool [cytoplasm] -> ADP [cytoplasm] + ATP [peroxisome] + H+ [cytoplasm]
   Genes: ANT1 [YPR128C]

3521. allantoate uniport
   allantoate [extracellular] + 1.37421 prot_pool [cytoplasm] -> allantoate [cytoplasm]
   Genes: DAL5 [YJR152W]

3522. allantoin uniport
   allantoin [extracellular] + 1.62051 prot_pool [cytoplasm] -> allantoin [cytoplasm]
   Genes: DAL4 [YIR028W]

3523. ammonia transport
   ammonium [extracellular] + 0.678139 prot_pool [cytoplasm] -> ammonium [cytoplasm]
   Genes: ATO3 [YDR384C] or MEP1 [YGR121C] or MEP2 [YNL142W] or MEP3 [YPR138C]

3524. ammonia transport (reversible)
   ammonium [cytoplasm] + 0.678139 prot_pool [cytoplasm] -> ammonium [extracellular]
   Genes: ATO3 [YDR384C] or MEP1 [YGR121C] or MEP2 [YNL142W] or MEP3 [YPR138C]

3525. AMP/ATP transporter
   AMP [peroxisome] + ATP [cytoplasm] + H+ [peroxisome] + 0.821296 prot_pool [cytoplasm] -> AMP [cytoplasm] + ATP [peroxisome] + H+ [cytoplasm]
   Genes: ANT1 [YPR128C]

3526. biotin uptake
   biotin [extracellular] + H+ [extracellular] + 1.56014 prot_pool [cytoplasm] -> biotin [cytoplasm] + H+ [cytoplasm]
   Genes: VHT1 [YGR065C]